Cardiolipin Biosynthesis CL(i-15:0/16:0/i-19:0/21:0) (SMP0316045)

Organism: Mus musculus
Category: Metabolite Pathway / Metabolic

Description
Cardiolipin (CL) is an important component of the inner mitochondrial membrane where it constitutes about 20% of the total lipid composition. It is essential for the optimal function of numerous enzymes that are involved in mitochondrial energy metabolism (Wikipedia). Cardiolipin biosynthesis occurs mainly in the mitochondria, but there also exists an alternative synthesis route for CDP-diacylglycerol that takes place in the endoplasmic reticulum. This second route may supplement this pathway. All membrane-localized enzymes are coloured dark green in the image. First, dihydroxyacetone phosphate (or glycerone phosphate) from glycolysis is used by the cytosolic enzyme glycerol-3-phosphate dehydrogenase [NAD(+)] to synthesize sn-glycerol 3-phosphate. Second, the mitochondrial outer membrane enzyme glycerol-3-phosphate acyltransferase esterifies an acyl-group to the sn-1 position of sn-glycerol 3-phosphate to form 1-acyl-sn-glycerol 3-phosphate (lysophosphatidic acid or LPA). Third, the enzyme 1-acyl-sn-glycerol-3-phosphate acyltransferase converts LPA into phosphatidic acid (PA or 1,2-diacyl-sn-glycerol 3-phosphate) by esterifying an acyl-group to the sn-2 position of the glycerol backbone. PA is then transferred to the inner mitochondrial membrane to continue cardiolipin synthesis. Fourth, magnesium-dependent phosphatidate cytidylyltransferase catalyzes the conversion of PA into CDP-diacylglycerol. Fifth, CDP-diacylglycerol--glycerol-3-phosphate 3-phosphatidyltransferase synthesizes phosphatidylglycerophosphate (PGP). Sixth, phosphatidylglycerophosphatase and protein-tyrosine phosphatase dephosphorylates PGP to form phosphatidylglycerol (PG). Last, cardiolipin synthase catalyzes the synthesis of cardiolipin by transferring a phosphatidyl group from a second CDP-diacylglycerol to PG. It requires a divalent metal cation cofactor.

Reactions among these elements
1. Dihydroxyacetone phosphate + NADH => Glycerol 3-phosphate + NAD; catalyst: Glycerol-3-phosphate dehydrogenase [NAD(+)], cytoplasmic (Gpd1)
2. Isopentadecanoyl-CoA + Glycerol 3-phosphate => Coenzyme A + LysoPA(i-15:0/0:0); catalyst: Glycerol-3-phosphate acyltransferase

Proteins
Glycerol-3-phosphate dehydrogenase [NAD(+)], cytoplasmic (Gpd1, P13707); Glycerol-3-phosphate dehydrogenase [NAD(+)], cytoplasmic (Gpd1, Q5DTS5); 1-Acyl-sn-glycerol-3-phosphate acyltransferase epsilon (Agpat5, Q9D1E8); 1-acyl-sn-glycerol-3-phosphate acyltransferase epsilon (Agpat5, Q8CGN6); Phosphatidate cytidylyltransferase 2 (Cds2, Q99L43); Phosphatidate cytidylyltransferase 2 (Cds2, Q6NSU1); CDP-diacylglycerol--glycerol-3-phosphate 3-phosphatidyltransferase, mitochondrial (Pgs1, Q8BHF7); CDP-diacylglycerol--glycerol-3-phosphate 3-phosphatidyltransferase, mitochondrial (Pgs1, Q8R4R7); Phosphatidylglycerophosphatase and protein-tyrosine phosphatase 1 (Ptpmt1, Q66GT5); Phosphatidylglycerophosphatase and protein-tyrosine phosphatase 1 (Ptpmt1, Q9D622); Glycerol-3-phosphate acyltransferase; Cardiolipin synthase

Genes in the diagram
Gpam, Crls1

Metabolites
Coenzyme A; Cytidine monophosphate; Cytidine triphosphate; Dihydroxyacetone phosphate; Glycerol 3-phosphate; Hydrogen Ion; Isopentadecanoyl-CoA; LysoPA(i-15:0/0:0); NAD; NADH; PA(i-15:0/16:0); PG(16:0/16:0); Phosphate; Pyrophosphate; Water

References
PMID 3027100, PMID 3755721, PMID 3015943, PMID 1721057, PMID 16682971, PMID 16141072